heme b biosynthesis IV (Gram-positive bacteria) in Staphylococcus aureus subsp. aureus NCTC 8325
Subsystem of No description (dengxiao01/model_contorl), a genome-scale metabolic model of Staphylococcus aureus subsp. aureus NCTC 8325. It holds 4 reactions and 3 genes.
The model file names no subsystems; reactions are grouped by the subsystem or pathway that their identifiers have in BiGG, VMH, KEGG or MetaCyc, so a group may be only a fragment of its pathway.

1. mnxr108712, EC 1.3.3.15, 1.3.3.4
   coproporphyrin III + 3 H2O2 ⇌ 3 O2 + coproporphyrinogen III  (generic compartment 1)
   Genes: cgoX;hemY;SAOUHSC_01960

2. mnxr114626, EC 4.99.1.9
   coproporphyrin III + Fe(2+) ⇌ 2 H(+) + Fe-coproporphyrin III  (generic compartment 1)
   Genes: cpfC;hemH;SAOUHSC_01961

3. mnxr171010, EC 1.3.98.5
   CO2 + harderoheme III + 2 H2O ⇌ H(+) + Fe-coproporphyrin III + H2O2  (generic compartment 1)
   Genes: chdC;hemQ;SAOUHSC_00573

4. mnxr171011, EC 1.3.98.5
   CO2 + heme b + 2 H2O ⇌ H(+) + H2O2 + harderoheme III  (generic compartment 1)
   Genes: chdC;hemQ;SAOUHSC_00573